One subsystem of 877415.0 (lanl/friendlyNets), a genome-scale metabolic model of Erysipelotrichaceae bacterium NK3D112: 13 reactions and 19 genes.
The model file names no subsystems; reactions are grouped by the subsystem or pathway that their identifiers have in BiGG, VMH, KEGG or MetaCyc, so a group may be only a fragment of its pathway.

1. ATP:D-ribose 5-phosphotransferase, EC 2.7.1.15
   ATP + D-Ribose → ADP + H+ + ribose-5-phosphate  (cytosol)
   Genes: MCR4633609.1 or MCR4633316.1

2. D-ribose-5-phosphate aldose-ketose-isomerase, EC 5.3.1.6
   ribose-5-phosphate ⇌ D-Ribulose5-phosphate  (cytosol)
   Genes: MCR4633599.1

3. D-Ribulose-5-phosphate 3-epimerase, EC 5.1.3.1
   D-Ribulose5-phosphate ⇌ D-Xylulose5-phosphate  (cytosol)
   Genes: MCR4632702.1 or MCR4632526.1 or MCR4634019.1

4. Sedoheptulose-7-phosphate:D-glyceraldehyde-3-phosphate glycolaldehyde transferase, EC 2.2.1.1
   Glyceraldehyde3-phosphate + Sedoheptulose7-phosphate ⇌ ribose-5-phosphate + D-Xylulose5-phosphate  (cytosol)
   Genes: MCR4633335.1 or MCR4632601.1 or MCR4632600.1 or MCR4633334.1

5. ATP:D-ribose-5-phosphate diphosphotransferase, EC 2.7.6.1
   ATP + ribose-5-phosphate ⇌ AMP + H+ + PRPP  (cytosol)
   Genes: MCR4633397.1

6. ATP:2-dehydro-3-deoxy-D-gluconate 6-phosphotransferase, EC 2.7.1.178, 2.7.1.45
   ATP + 2-keto-3-deoxygluconate → ADP + H+ + 2-Keto-3-deoxy-6-phosphogluconate  (cytosol)
   Genes: MCR4633220.1 or MCR4633215.1

7. 2-dehydro-3-deoxy-D-gluconate-6-phosphate D-glyceraldehyde-3-phosphate-lyase, EC 4.1.2.-, 4.1.2.14
   2-Keto-3-deoxy-6-phosphogluconate ⇌ Pyruvate + Glyceraldehyde3-phosphate  (cytosol)
   Genes: MCR4634404.1

8. sedoheptulose-7-phosphate:D-glyceraldehyde-3-phosphate glyceronetransferase, EC 2.2.1.2
   Glyceraldehyde3-phosphate + Sedoheptulose7-phosphate ⇌ D-fructose-6-phosphate + D-Erythrose4-phosphate  (cytosol)
   Genes: MCR4632657.1

9. 2-deoxy-D-ribose-5-phosphate acetaldehyde-lyase (D-glyceraldehyde-3-phosphate-forming), EC 4.1.2.4
   deoxyribose-5-phosphate ⇌ Acetaldehyde + Glyceraldehyde3-phosphate  (cytosol)
   Genes: MCR4632952.1 or MCR4634028.1

10. TRANSALDOL-RXN, EC 2.2.1.2
   Glyceraldehyde3-phosphate + Sedoheptulose7-phosphate → D-Erythrose4-phosphate + 6-O-phosphonato-beta-D-fructofuranose  (cytosol)

11. ATP:(R)-glycerate 2-phosphotransferase, EC 2.7.1.-, 2.7.1.165, 2.7.1.31
   Glycerate + ATP → ADP + H+ + 2-Phospho-D-glycerate  (cytosol)
   Genes: MCR4632989.1

12. 6-Phospho-D-glucono-1,5-lactone lactonohydrolase, EC 3.1.1.31
   6-phospho-D-glucono-1-5-lactone + H2O → 6-Phospho-D-gluconate + H+  (cytosol)
   Genes: MCR4632906.1

13. Deoxyribokinase, EC 2.7.1.15
   ADP + H+ + deoxyribose-5-phosphate ⇌ Thyminose + ATP  (cytosol)
   Genes: MCR4633609.1 or MCR4633316.1

Subsystem: Pentose phosphate pathway